One subsystem of Lactobacillus paracasei strain FAM18149 (Tjmoutinho/Lactobacillus), a genome-scale metabolic model of Lacticaseibacillus paracasei: 6 reactions and 4 genes.
The model file names no subsystems; reactions are grouped by the subsystem or pathway that their identifiers have in BiGG, VMH, KEGG or MetaCyc, so a group may be only a fragment of its pathway.

- H2O + NAD + D-Erythrose4-phosphate → NADH + 2 H+ + 4-Phosphoerythronate in the cytosol. D-erythrose 4-phosphate:NAD+ oxidoreductase (EC 1.2.1.72), encoded by 1597_._136_._peg_._578.
- ATP + Pyridoxal ⇌ ADP + Pyridoxal phosphate + H+ in the cytosol. ATP:pyridoxal 5'-phosphotransferase (EC 2.7.1.35), encoded by 1597_._136_._peg_._200 or 1597_._136_._peg_._1848.
- H2O + 4-(Phosphonooxy)-threonine → Phosphate + 4-Hydroxy-L-threonine in the cytosol. O-Phospho-4-hydroxy-L-threonine phospho-lyase (adding water) (EC 4.2.3.1), encoded by 1597_._136_._peg_._1849.
- ATP + Pyridoxol ⇌ ADP + H+ + Pyridoxine phosphate in the cytosol. ATP:pyridoxine 5'-phosphotransferase (EC 2.7.1.-, 2.7.1.35), encoded by 1597_._136_._peg_._200 or 1597_._136_._peg_._1848.
- ATP + PM ⇌ ADP + H+ + Pyridoxamine phosphate in the cytosol. ATP:pyridoxal 5'-phosphotransferase (EC 2.7.1.35), encoded by 1597_._136_._peg_._200 or 1597_._136_._peg_._1848.
- L-Glutamine + Glyceraldehyde3-phosphate + D-Ribulose5-phosphate → 3 H2O + Phosphate + Pyridoxal phosphate + L-Glutamate + H+ in the cytosol. Pyridoxal 5-phosphate synthase, no gene assigned.

Subsystem: Vitamin B6 metabolism